A KEGG organism pathway
Organism: Cyanobacterium endosymbiont of Epithemia turgida (Prokaryotes > Bacteria > Cyanobacteriota > unclassified Cyanobacteria)
Derived from the reference map by orthology, which does not show that the pathway is active here.

Genes
- dnaE2 (ETSB_0530): DNA polymerase III subunit alpha [K02337; EC 2.7.7.7]
- dnaE1 (ETSB_0841): DNA polymerase III subunit alpha [K02337; EC 2.7.7.7]
- dnaX (ETSB_0786): DNA polymerase III subunits gamma and tau [K02343; EC 2.7.7.7]
- holB (ETSB_0035): DNA polymerase III subunit delta' [K02341; EC 2.7.7.7]
- ETSB_0707: DNA polymerase III subunit delta [K02340; EC 2.7.7.7]
- dnaN (ETSB_0032): DNA polymerase III subunit beta [K02338; EC 2.7.7.7]
- ETSB_1131: hypothetical protein [K02314; EC 5.6.2.3]
- dnaG (ETSB_1519): DNA primase [K02316; EC 2.7.7.101]
- ssb (ETSB_1249): single-stranded DNA-binding protein [K03111]
- rnhA (ETSB_0746): ribonuclease H [K03469; EC 3.1.26.4]
- ligA (ETSB_1371): DNA ligase [K01972; EC 6.5.1.2]

Name of this pathway: DNA replication - Cyanobacterium endosymbiont of Epithemia turgida
KEGG pathway ceo03030
Class: Genetic Information Processing > Replication and repair
